One subsystem of PlantCoreMetabolism v1.3.0 (cropsinsilico/tissue-specific-FBA-models), a genome-scale metabolic model of an organism or community that the file does not name: 4 reactions and 14 genes.

1. 1.2.1.2-RXN:NIL
   NAD + Formate => CARBON-DIOXIDE + NADH  (plastid)
   Genes: Glyma.19G009000 or Glyma.19G009100 or Glyma.13G168700

2. 1.2.1.2-RXN:NIL
   NAD + Formate => CARBON-DIOXIDE + NADH  (mitochondrion)
   Genes: Glyma.19G009000 or Glyma.19G009100 or Glyma.13G168700

3. FORMATETHFLIG-RXN:Formate--tetrahydrofolate ligase, EC 6.3.4.3
   0.4 H+ [plastid] + 0.9 ATP [plastid] + 0.1 aATP [plastid] + Tetrahydrofolate [plastid] + Formate [plastid] => 0.7 Pi [cytoplasm] + 0.8 ADP [plastid] + 10-FORMYL-THF [plastid] + 0.3 aPi [cytoplasm] + 0.2 aADP [plastid]
   Genes: Glyma.20G243700 or Glyma.20G243700 or Glyma.10G112700 or Glyma.10G293800 or Glyma.10G112700 or Glyma.20G243700 or Glyma.10G293800 or Glyma.10G293800 or Glyma.10G112700

4. METHENYLTHFCYCLOHYDRO-RXN:Methenyltetrahydrofolate cyclohydrolase, EC 3.5.4.9
   5-10-METHENYL-THF + H2O => 10-FORMYL-THF + H+  (cytoplasm)
   Genes: Glyma.06G316100 or Glyma.03G000600 or Glyma.03G212700 or Glyma.06G316100 or Glyma.06G315600 or Glyma.19G209700 or Glyma.03G212700 or Glyma.03G065800 or Glyma.03G065800 or Glyma.18G229900 or Glyma.09G262300 or Glyma.09G262300 or Glyma.18G229900 or Glyma.03G212700 or Glyma.19G209700 or Glyma.19G209700 or Glyma.06G315600

Subsystem: purinedegradationIII(anaerobic)